AGORA2 Bacillus cereus HuA4 10: Biosynthesis of 12-, 14- and 16-membered macrolides
Organism: Bacillus cereus HuA4 10
3 reactions and 2 genes.

1. S-Adenosyl-L-methionine: Avermectin B2b aglycone methyltransferase
   Avermectin B2b aglycone + S-Adenosyl-L-methionine <=> S-Adenosyl-L-homocysteine + Avermectin A2b aglycone + H+  (cytosol)
   Genes: IGC_RS21165 or WP_002149803.1

2. S-Adenosyl-L-methionine: Avermectin B1a aglycone methyltransferase
   Avermectin B1a aglycone + S-Adenosyl-L-methionine <=> S-Adenosyl-L-homocysteine + Avermectin A1a aglycone + H+  (cytosol)
   Genes: WP_002149803.1 or IGC_RS21165

3. S-Adenosyl-L-methionine:  Avermectin B1b aglycone methyltransferase
   Avermectin B1b aglycone + S-Adenosyl-L-methionine <=> S-Adenosyl-L-homocysteine + Avermectin A1b aglycone + H+  (cytosol)
   Genes: IGC_RS21165 or WP_002149803.1

Genes: IGC_RS21165, WP_002149803.1